One subsystem of Luo2022 - iLJ1162-genome-scale metabolic network Shewanella oneidensis MR-1 (matthew169169/aivc), a genome-scale metabolic model of Shewanella oneidensis MR-1: 4 reactions and 2 genes.
The model file names no subsystems; reactions are grouped by the subsystem or pathway that their identifiers have in BiGG, VMH, KEGG or MetaCyc, so a group may be only a fragment of its pathway.

- NAD + (Hydroxymethylphenyl)succinyl-CoA -> NADH + H+ + Benzoylsuccinyl-CoA in the cytosol. (3S)-3-Hydroxyacyl-CoA:NAD+ oxidoreductase (EC 1.1.1.35), encoded by G_SO_0021.
- NADH + H+ + Benzoylsuccinyl-CoA -> NAD + (Hydroxymethylphenyl)succinyl-CoA in the cytosol. 3S_3_Hydroxyacyl_CoA_NAD_plus__oxidoreductase_c0 (reversible) (EC 1.1.1.35), encoded by G_SO_0021.
- NAD + (Hydroxymethylphenyl)succinyl-CoA -> NADH + H+ + Benzoylsuccinyl-CoA in the cytosol. (3S)-3-Hydroxyacyl-CoA:NAD+ oxidoreductase (EC 1.1.1.35), encoded by G_SO_3088.
- NADH + H+ + Benzoylsuccinyl-CoA -> NAD + (Hydroxymethylphenyl)succinyl-CoA in the cytosol. 3S_3_Hydroxyacyl_CoA_NAD_plus__oxidoreductase_c0 (reversible) (EC 1.1.1.35), encoded by G_SO_3088.

Subsystem: Toluene degradation